Path2Models BMID000000142765: Aflatoxin biosynthesis
Organism: Corynebacterium halotolerans YIM 70093 = DSM 44683
1 reaction and 2 genes.
The model assigns no subsystems; reactions are grouped by the KEGG pathway of their KEGG reaction, so a group may be only a fragment of its pathway. Arrows are two-way because the pipeline did not curate directions.

1. Acetyl-CoA:carbon-dioxide ligase (ADP-forming) (MNXR358_i), EC 6.4.1.2
   H(+) + malonyl-CoA(5-) + ADP + phosphate <=> acetyl-CoA(4-) + ATP + bicarbonate  (intracellular)
   Genes: A605_03375 or A605_04620
   KEGG R00742